# Cardiolipin Biosynthesis CL(22:5(7Z,10Z,13Z,16Z,19Z)/14:0/16:1(9Z)/16:0) (SMP0673562)

Organism: Rattus norvegicus
Category: Metabolite Pathway / Metabolic
Propagated by homology from SMP0229769

## Summary
Cardiolipin (CL) is an important component of the inner mitochondrial membrane where it constitutes about 20% of the total lipid composition. It is essential for the optimal function of numerous enzymes that are involved in mitochondrial energy metabolism (Wikipedia). Cardiolipin biosynthesis occurs mainly in the mitochondria, but there also exists an alternative synthesis route for CDP-diacylglycerol that takes place in the endoplasmic reticulum. This second route may supplement this pathway. All membrane-localized enzymes are coloured dark green in the image. First, dihydroxyacetone phosphate (or glycerone phosphate) from glycolysis is used by the cytosolic enzyme glycerol-3-phosphate dehydrogenase [NAD(+)] to synthesize sn-glycerol 3-phosphate. Second, the mitochondrial outer membrane enzyme glycerol-3-phosphate acyltransferase esterifies an acyl-group to the sn-1 position of sn-glycerol 3-phosphate to form 1-acyl-sn-glycerol 3-phosphate (lysophosphatidic acid or LPA). Third, the enzyme 1-acyl-sn-glycerol-3-phosphate acyltransferase converts LPA into phosphatidic acid (PA or 1,2-diacyl-sn-glycerol 3-phosphate) by esterifying an acyl-group to the sn-2 position of the glycerol backbone. PA is then transferred to the inner mitochondrial membrane to continue cardiolipin synthesis. Fourth, magnesium-dependent phosphatidate cytidylyltransferase catalyzes the conversion of PA into CDP-diacylglycerol. Fifth, CDP-diacylglycerol--glycerol-3-phosphate 3-phosphatidyltransferase synthesizes phosphatidylglycerophosphate (PGP). Sixth, phosphatidylglycerophosphatase and protein-tyrosine phosphatase dephosphorylates PGP to form phosphatidylglycerol (PG). Last, cardiolipin synthase catalyzes the synthesis of cardiolipin by transferring a phosphatidyl group from a second CDP-diacylglycerol to PG. It requires a divalent metal cation cofactor.

## References
PMID 15057822, PMID 22673903, PMID 15489334, PMID 15632090